One subsystem of Lactobacillus senioris DSM 24302 = JCM 17472 (Tjmoutinho/Lactobacillus), a genome-scale metabolic model of Lentilactobacillus senioris DSM 24302 = JCM 17472: 3 reactions and 12 genes.
The model file names no subsystems; reactions are grouped by the subsystem or pathway that their identifiers have in BiGG, VMH, KEGG or MetaCyc, so a group may be only a fragment of its pathway.

reaction | equation | compartment | EC | gene rule | PMID
ATP:glycerol 3-phosphotransferase | ATP + Glycerol <-> ADP + H+ + Glycerol-3-phosphate | cytosol | 2.7.1.30 | 1423802_._3_._peg_._1414 or 1423802_._3_._peg_._1415 or 1423802_._3_._peg_._1416 or 1423802_._3_._peg_._1417 or 1423802_._3_._peg_._1418 or 1423802_._3_._peg_._636 or 1423802_._3_._peg_._637 | -
Glycerol:NAD+ oxidoreductase | NAD + Glycerol <-> NADH + H+ + D-Glyceraldehyde | cytosol | 1.1.1.-, 1.1.1.1, 1.1.1.21 | 1423802_._3_._peg_._1711 or 1423802_._3_._peg_._1712 or 1423802_._3_._peg_._73 or 1423802_._3_._peg_._796 | -
propane-1,3-diol:NAD+ 1-oxidoreductase | NAD + 1,3-Propanediol <-> NADH + H+ + 3-Hydroxypropanal | cytosol | 1.1.1.202 | 1423802_._3_._peg_._2012 or 1423802_._3_._peg_._2012 | -

Genes: 1423802_._3_._peg_._1414, 1423802_._3_._peg_._1415, 1423802_._3_._peg_._1416, 1423802_._3_._peg_._1417, 1423802_._3_._peg_._1418, 1423802_._3_._peg_._636, 1423802_._3_._peg_._637, 1423802_._3_._peg_._1711, 1423802_._3_._peg_._1712, 1423802_._3_._peg_._73, 1423802_._3_._peg_._796, 1423802_._3_._peg_._2012

Subsystem: Glycerolipid metabolism